Carotenoid biosynthesis in Mycolicibacterium phlei
Subsystem of KBase model GCF_001583415.1, a genome-scale metabolic model of Mycolicibacterium phlei. It holds 3 reactions and 1 gene.
The model file names no subsystems; reactions are grouped by the subsystem or pathway that their identifiers have in BiGG, VMH, KEGG or MetaCyc, so a group may be only a fragment of its pathway.

reaction | equation | compartment | EC | gene rule | PMID
rxn01489_c0: Geranylgeranyl-diphosphate:geranylgeranyl-diphosphate geranylgeranyltransferase | 2 Geranylgeranyl diphosphate -> PPi + H+ + Prephytoene diphosphate | cytosol | 2.5.1.32, 2.5.1.99 | MPHLCCUG_RS10010 | -
rxn02945_c0: prephytoene diphosphate:geranylgeranyl-diphosphate geranylgeranyltransferase | Prephytoene diphosphate -> PPi + H+ + 15-cis-Phytoene | cytosol | 2.5.1.32 | MPHLCCUG_RS10010 | -
rxn05031_c0: prephytoene diphosphate:geranylgeranyl-diphosphate geranylgeranyltransferase | Prephytoene diphosphate -> PPi + H+ + Phytoene | cytosol | 2.5.1.32 | MPHLCCUG_RS10010 | -